GCF_964243945.1 (pascalaldo/bigg_models_data), a genome-scale metabolic model of an organism or community that the file does not name: subsystems with one or two reactions
The model file names no subsystems; reactions are grouped by the subsystem or pathway that their identifiers have in BiGG, VMH, KEGG or MetaCyc, so a group may be only a fragment of its pathway.

- H+ + L-Lactaldehyde + NADPH <=> 1,3-Propanediol + NADP+ in the cytosol. 1,3-propanediol dehydrogenase, encoded by CLOINNGCF_964243945_11295.
Subsystem: Alternate Carbon

- 2 trans 4 cis decadienoyl CoA + H+ + NADPH => Trans-Dec-2-enoyl-CoA + NADP+ in the cytosol. 2 4 dienoyl CoA reductase, encoded by CLOINNGCF_964243945_08585.
- ATP + 7 CoA + 6 FAD + 6 H2O + 6 NAD+ + Tetradecanoate (n-C14:0) => 7 Acetyl-CoA + AMP + 6 FADH2 + 6 H+ + 6 NADH + Diphosphate in the cytosol. Fatty acid oxidation (tetradecanoate), no gene assigned.
Subsystem: Fatty Acid Metabolism

- 2-Oxoglutarate + Beta-Alanine <=> L-Glutamate + Malonate semialdehyde in the cytosol. 3-Aminopropanoate 2-oxoglutarate aminotransferase, no gene assigned.
- Pyruvate + L-Serine => L-Alanine + Hydroxypyruvate in the cytosol. Serine-pyruvate aminotransferase (EC 2.6.1.51), encoded by CLOINNGCF_964243945_14185.
Subsystem: Alanine, aspartate and glutamate metabolism

- 4-Hydroxyphenylacetaldehyde + H2O + NAD+ <=> 4-Hydroxyphenylacetate + 2 H+ + NADH in the cytosol. Aldehyde dehydrogenase  4 hydroxyphenylacetaldehyde  NAD (EC 1.2.1.53), encoded by CLOINNGCF_964243945_14345.
Subsystem: Aromatic Acid Breakdown

- H2O + Salicin 6-phosphate <=> 2-(Hydroxymethyl)phenol + Beta D glucose 6 phosphate in the cytosol. Salicin 6-phosphate glucohydrolase, encoded by CLOINNGCF_964243945_06360.
- Glyceraldehyde 3-phosphate + NAD+ + Phosphate => 3-Phospho-D-glyceroyl phosphate + NADH + H+ in the cytosol. Glyceraldehyde-3-phosphate dehydrogenase, encoded by CLOINNGCF_964243945_18220.
Subsystem: Energy Production and Conversion

- R Acetoin + CoA + NAD+ => Acetaldehyde + Acetyl-CoA + H+ + NADH in the cytosol. Acetoin dehydrogenase, encoded by CLOINNGCF_964243945_00760 or CLOINNGCF_964243945_15655.
Subsystem: Alternate Carbon, Butanediol Metabolism

- 2-Aminoethylphosphonate + Pyruvate => Phosphonoacetaldehyde + L-Alanine + H+ in the cytosol. 2 aminoethylphosphonate pyruvate transaminase (EC 2.6.1.37), encoded by CLOINNGCF_964243945_10965.
- Phosphonoacetaldehyde + H2O => Acetaldehyde + Phosphate in the cytosol. Phosphonoacetaldehyde hydrolase (EC 3.11.1.1), encoded by CLOINNGCF_964243945_10965.
Subsystem: aminophosphonate metabolism

- 5-amino-1-(5-phospho-D-ribosyl)imidazole + H2O => 4-Amino-5-hydroxymethyl-2-methylpyrimidine + Glycolaldehyde + 0.5 O2 + Phosphate in the cytosol. 4 amino 5 hydroxymethyl 2 methylpyrimidine synthetase, encoded by CLOINNGCF_964243945_06690.
- Fe2+ + Protoporphyrin => 2 H+ + Protoheme in the cytosol. Heme B synthesis reaction (EC 4.99.1.1), no gene assigned.
Subsystem: Coenzymes and prosthetic groups

- 5-amino-1-(5-phospho-D-ribosyl)imidazole + ATP + CO2 + H2O => 5-amino-1-(5-phospho-D-ribosyl)imidazole-4-carboxylate + ADP + 2 H+ + Phosphate in the cytosol. Phosphoribosylaminoimidazole carboxylase  ATP dependent, encoded by CLOINNGCF_964243945_05820.
Subsystem: Purine metabolism (De novo)

- 5-amino-1-(5-phospho-D-ribosyl)imidazole + CO2 <=> 5-amino-1-(5-phospho-D-ribosyl)imidazole-4-carboxylate + H+ in the cytosol. Phosphoribosylaminoimidazole carboxylase (EC 4.1.1.21), encoded by CLOINNGCF_964243945_05820.
Subsystem: IMP Biosynthesis

- S-Adenosyl-L-methionine + 7 H+ + Uroporphyrinogen III => S-Adenosyl-L-homocysteine + Precorrin-1 in the cytosol. SAMU3, encoded by CLOINNGCF_964243945_03185.
- S-Adenosyl-L-methionine + Precorrin-1 => S-Adenosyl-L-homocysteine + Dihydrosirohydrochlorin + 8 H+ in the cytosol. ALMPC, encoded by CLOINNGCF_964243945_03185.
Subsystem: Vitamin B12 and protoheme metabolism

- ATP + H+ + Pantetheine 4'-phosphate => Dephospho-CoA + Diphosphate in the cytosol. ATP:pantetheine-4'-phosphate adenylyltransferase (EC 2.7.7.3), encoded by CLOINNGCF_964243945_03290.
Subsystem: Cofactor and Prosthetic Group Biosynthesis, Pantothenate and CoA Biosynthesis

- 2 Hydrogen peroxide => 2 H2O + O2 in the cytosol. Catalase (EC 1.11.1.21, 1.11.1.6), encoded by CLOINNGCF_964243945_21875.
- 2 H+ + 2 Superoxide anion => Hydrogen peroxide + O2 in the cytosol. Superoxide dismutase (EC 1.15.1.1), encoded by CLOINNGCF_964243945_15925.
Subsystem: ROS Detoxification

- Choline sulfate + H2O => Choline + H+ + Sulfate in the cytosol. CHOLINE-SULFATASE-RXN (EC 3.1.6.6), encoded by CLOINNGCF_964243945_07575.
Subsystem: Alternate Carbon and Nitrogen source, Amines and Polyamines Metabolism

- Dihydroneopterin => 2 Amino 4 hydroxy 6 hydroxymethyl 7 8 dihydropteridine + Glycolaldehyde in the cytosol. Dihydroneopterin aldolase, no gene assigned.
- 2 Amino 4 hydroxy 6 hydroxymethyl 7 8 dihydropteridine + 4-Aminobenzoate => Dihydropteroate + H2O in the cytosol. Dihydropteroate synthase, no gene assigned.
Subsystem: Folate biosynthesis

- FADH2 + Menaquinone 8 => FAD + Menaquinol 8 in the cytosol. Menaquinone:FAD oxidoreductase, encoded by CLOINNGCF_964243945_11815.
Subsystem: Energy Metabolism

- 2 Formaldehyde + H2O => Formate + H+ + Methanol in the cytosol. Formaldehyde dismutase, no gene assigned.
Subsystem: Formaldehyde Metabolism

- Formaldehyde [cytosol] + H+ [periplasm] => Formaldehyde [periplasm] + H+ [cytosol]. Formaldehyde extrusion  pp, encoded by CLOINNGCF_964243945_11625.
Subsystem: Transport, solvent extrusion

- Flavin mononucleotide reduced C17H21N4O9P + O2 + Sulfoacetate => FMN C17H19N4O9P + Glyoxylate + H2O + H+ + Sulfite in the cytosol. FMN dependent monooxygenase  sulfoacetate, no gene assigned.
Subsystem: Phosphate and sulfur

- Iron (Fe3+) + Pyoverdine P putida specific <=> Ferrypyoverdine P putida KT2440 specific in the extracellular space. Ferripyoverdine complex formation  P putida KT2440 specific, spontaneous (no gene).
Subsystem: Iron uptake and metabolism

- FMN C17H19N4O9P + H+ + NADPH => Flavin mononucleotide reduced C17H21N4O9P + NADP+ in the cytosol. FMN reductase  NADPH dependent, encoded by CLOINNGCF_964243945_06015.
Subsystem: Membrane bioenergetics

- 4-Aminobutanoate [cytosol] + L-Glutamate [extracellular space] <=> 4-Aminobutanoate [extracellular space] + L-Glutamate [cytosol]. 4-aminobutyrate/glutamate antiport, encoded by CLOINNGCF_964243945_05065.
Subsystem: Putative Transporters

- ATP + (R)-Glycerate => 3-Phospho-D-glycerate + ADP + H+ in the cytosol. Glycerate kinase (EC 2.7.1.31), encoded by CLOINNGCF_964243945_00580 or CLOINNGCF_964243945_09785.
- Glyoxylate + H+ + NADH => Glycolate + NAD+ in the cytosol. Glycolate dehydrogenase (NAD) (EC 1.1.1.26, 1.1.1.29, 1.1.1.79), encoded by CLOINNGCF_964243945_10565.
Subsystem: Glyoxylate Metabolism

- Reduced glutathione + H2O => Cys Gly + L-Glutamate in the cytosol. Glutathione hydralase (periplasmic) (EC 3.4.19.13), encoded by CLOINNGCF_964243945_09380.
Subsystem: Glutathione metabolism

- H+ + NADPH <=> Hydrogen + NADP+ in the cytosol. Bidirectional [NiFe] Hydrogenase (EC 1.12.1.3, 1.12.1.5), no gene assigned.
Subsystem: Hydrogen production

- 2 H+ + Hydroxylamine + NADH <=> H2O + NAD+ + Ammonium in the cytosol. Hydroxylamine reductase (EC 1.7.1.10, 1.7.99.1), encoded by CLOINNGCF_964243945_04525.
Subsystem: Nitrite metabolism

- (R)-3-Hydroxybutyryl-CoA <=> Crotonoyl-CoA + H2O in the cytosol. (3R)-3-Hydroxybutanoyl-CoA hydro-lyase (EC 4.2.1.55), encoded by CLOINNGCF_964243945_11825.
Subsystem: Glyoxylate and dicarboxylate metabolism

- Isocitrate + NAD+ <=> 2-Oxoglutarate + CO2 + NADH in the cytosol. Isocitrate dehydrogenase (NAD) (EC 1.1.1.286, 1.1.1.41), encoded by CLOINNGCF_964243945_15425.
Subsystem: Citrate cycle (TCA cycle)

- (S)-2-Aceto-2-hydroxybutanoate => (R)-3-Hydroxy-3-methyl-2-oxopentanoate in the cytosol. Ketol-acid reductoisomerase, encoded by CLOINNGCF_964243945_11985.
- (R)-3-Hydroxy-3-methyl-2-oxopentanoate + H+ + NADPH => (R)-2,3-Dihydroxy-3-methylpentanoate + NADP+ in the cytosol. Ketol-acid reductoisomerase, (R)-2,3-Dihydroxy-3-methylpentanoate forming, encoded by CLOINNGCF_964243945_11985.
Subsystem: Amino acid metabolism: Valine, Leucine and Isoleucine biosynthesis

- 2-C-methyl-D-erythritol 2,4-cyclodiphosphate + Reduced ferredoxin + H+ <=> Oxidized ferredoxin + 1-hydroxy-2-methyl-2-(E)-butenyl 4-diphosphate + H2O in the cytosol. MECDPDH4E, encoded by CLOINNGCF_964243945_02020.
Subsystem: Terpenoid backbone biosynthesis

- Dihydroxyacetone phosphate => Methylglyoxal + Phosphate in the cytosol. Methylglyoxal synthase (EC 4.2.3.3), spontaneous (no gene).
Subsystem: Methylglyoxal Metabolism

- D-Glucose 6-phosphate => 1D-myo-Inositol 1-phosphate in the cytosol. Myo Inositol 1 phosphate synthase (EC 5.5.1.4), no gene assigned.
Subsystem: Inositol phosphate metabolism

- CoA + Malonate semialdehyde + NAD+ => Acetyl-CoA + CO2 + NADH in the cytosol. Methylmalonate-semialdehyde dehydrogenase (malonic semialdehyde) (EC 1.2.1.18, 1.2.1.27), no gene assigned.
Subsystem: Inositol Metabolism

- D-Mannitol + NAD+ => D-Fructose + H+ + NADH in the cytosol. Mannitol dehydrogenase (fructose) (EC 1.1.1.11, 1.1.1.67), encoded by CLOINNGCF_964243945_06375.
- D-Mannitol + NAD+ <=> H+ + D-Mannose + NADH in the cytosol. Mannitol dehydrogenase (EC 1.1.1.255), encoded by CLOINNGCF_964243945_06375.
Subsystem: Mannitol Metabolism

- Methanethiol + 3 H2O + 3 NADP+ <=> 4 H+ + Methanesulfonate + 3 NADPH in the cytosol. Metanesulfonate reductase  NADPH2 (EC 1.8.2.2), no gene assigned.
Subsystem: Sulfur metabolism

- 2 H+ + 5,10-Methylenetetrahydrofolate + NADPH => 5-Methyltetrahydrofolate + NADP+ in the cytosol. 5, 10 methylenetetrahydrofolate reductase NADPH (EC 1.5.1.20), encoded by CLOINNGCF_964243945_16590.
Subsystem: Cofactor biosynthesis: Folate biosynthesis

- L-Carnosine + H2O => Beta-Alanine + L-Histidine in the cytosol. Nalpha-(beta-alanyl)-L-histidine hydrolase IR, encoded by CLOINNGCF_964243945_19950.
Subsystem: beta-Alanine metabolism

- H+ + Ammonia <=> Ammonium in the cytosol. Ammomnium proton dissociation, spontaneous (no gene).
Subsystem: Other

- ATP + H2O => ADP + H+ + Phosphate in the cytosol. Nucleoside-triphosphatase (ATP) (EC 3.6.1.15, 3.6.1.3, 3.6.1.5, 3.6.1.8, 3.6.3.1, 3.6.3.10, 3.6.3.11, 3.6.3.12, 3.6.3.14, 3.6.3.15, 3.6.3.16, 3.6.3.17, 3.6.3.18, 3.6.3.19, 3.6.3.2, 3.6.3.20, 3.6.3.21, 3.6.3.22, 3.6.3.23, 3.6.3.24, 3.6.3.25, 3.6.3.26, 3.6.3.27, 3.6.3.28, 3.6.3.29, 3.6.3.3, 3.6.3.30, 3.6.3.31, 3.6.3.32, 3.6.3.33, 3.6.3.34, 3.6.3.35, 3.6.3.36, 3.6.3.37, 3.6.3.38, 3.6.3.39, 3.6.3.4, 3.6.3.40, 3.6.3.41, 3.6.3.42, 3.6.3.43, 3.6.3.44, 3.6.3.46, 3.6.3.47, 3.6.3.48, 3.6.3.49, 3.6.3.5, 3.6.3.50, 3.6.3.51, 3.6.3.52, 3.6.3.53, 3.6.3.54, 3.6.3.6, 3.6.3.7, 3.6.3.8, 3.6.3.9, 3.6.4.1, 3.6.4.10, 3.6.4.11, 3.6.4.12, 3.6.4.13, 3.6.4.2, 3.6.4.3, 3.6.4.4, 3.6.4.5, 3.6.4.6, 3.6.4.7, 3.6.4.8, 3.6.4.9), encoded by CLOINNGCF_964243945_20370.
- ATP + H2O => ADP + H+ + Phosphate in the cytosol. ATP maintenance requirement (EC 3.6.1.15, 3.6.1.3, 3.6.1.5), no gene assigned.
Subsystem: Biomass and maintenance functions

- 5 H+ + 3 NADPH + Nitrite => 2 H2O + 3 NADP+ + Ammonium in the cytosol. Nitrite Reductase (NADPH) (EC 1.7.1.4), encoded by CLOINNGCF_964243945_02110.
Subsystem: Nitrogen metabolism

- 2-Oxoglutarate + CoA + Oxidized ferredoxin => H+ + CO2 + Reduced ferredoxin + Succinyl-CoA in the cytosol. 2-oxoglutarate synthase (rev) (EC 1.2.7.3), encoded by CLOINNGCF_964243945_02950.
- ATP + Bicarbonate + Pyruvate => ADP + H+ + Oxaloacetate + Phosphate in the cytosol. Pyruvate carboxylase (EC 6.4.1.1), encoded by CLOINNGCF_964243945_20050.
Subsystem: TCA cycle

- D-4'-Phosphopantothenate + CTP + L-Cysteine => N-((R)-4-Phosphopantothenoyl)-L-cysteine + CDP + H+ + Phosphate in the cytosol. Phosphopantothenate-cysteine ligase (EC 6.3.2.5), encoded by CLOINNGCF_964243945_08115.
Subsystem: Vitamins and Cofactor Biosynthesis

- D-4'-Phosphopantothenate + ATP + L-Cysteine => N-((R)-4-Phosphopantothenoyl)-L-cysteine + AMP + H+ + Diphosphate in the cytosol. 4'-Phosphopantothenate:L-cysteine ligase (EC 6.3.2.5), encoded by CLOINNGCF_964243945_08115.
Subsystem: CoA Biosynthesis

- Alpha-D-Ribose 5-phosphate + Uracil => H2O + Pseudouridine 5 phosphate in the cytosol. Pseudouridylate synthase, encoded by CLOINNGCF_964243945_17070.
Subsystem: Translation

- H2O + Raffinose => D-Fructose + Melibiose in the cytosol. Raffinose hydrolyzing enzyme (EC 3.2.1.26), encoded by CLOINNGCF_964243945_18830.
Subsystem: Raffinose Metabolism

- 6 Reduced ferredoxin + 8 H+ + Sulfite => 6 Oxidized ferredoxin + 3 H2O + Hydrogen sulfide in the cytosol. MNXR84814, no gene assigned.
Subsystem: Redox Metabolism

- 2-Oxoglutarate + L-Tryptophan <=> L-Glutamate + Indolepyruvate in the cytosol. Tryptophan transaminase (EC 2.6.1.27), encoded by CLOINNGCF_964243945_04335.
Subsystem: Tryptophan metabolism

- H2O + UDP-N-acetyl-D-glucosamine <=> N-Acetyl-D-mannosamine + H+ + UDP in the cytosol. UDP-N-acetyl-D-glucosamine 2-epimerase (Hydrolysis) (EC 3.2.1.183, 5.1.3.14, 5.1.3.7), encoded by CLOINNGCF_964243945_20470.
- UDP-N-acetyl-D-glucosamine <=> UDP-N-acetyl-D-galactosamine in the cytosol. UDP-N-acetylglucosamine 4-epimerase (EC 5.1.3.2, 5.1.3.7), encoded by CLOINNGCF_964243945_20470.
Subsystem: Aminosugar metabolism

- H+ + NADH + UDP-N-acetyl-3-O-(1-carboxyvinyl)-D-glucosamine => NAD+ + UDP-N-acetylmuramate in the cytosol. UAGHD, encoded by CLOINNGCF_964243945_11690.
Subsystem: Amino sugar and nucleotide sugar metabolism

- Zinc [extracellular space] => Zinc [cytosol]. Cation Diffusion Facilitator (Cdf) Tcdb:2.A.4.2.3, encoded by CLOINNGCF_964243945_00600 or CLOINNGCF_964243945_11910 or CLOINNGCF_964243945_18365.
Subsystem: Channel-type facilitator